One subsystem of AUG25_reduced_model_CF_ZeLa_P6_Bio17 (LewisLabUCSD/iCHO3K), a genome-scale metabolic model of an organism or community that the file does not name: 66 reactions and 107 genes.

- 2 H+ + 2 NADPH + palmitoyl-coa (n-c16:0coa) => CoA + 2 NADP+ + hexadecanol in the peroxisome. Formate Dehydrogenase, encoded by LOC100758702 or Far1.
- Dihydroxyacetone phosphate acyl ester + hexadecanol => hexadecanoate (n-c16:0) + o-alkylglycerone phosphate(2-) in the peroxisome. 1-Acyl-Glycerone-3-Phosphate:Long-Chain-Alcohol O-3-Phospho-2-Oxopropanyltransferase, encoded by Agps.
- H+ + phosphatidylserine => co2 + phosphatidylethanolamine in the mitochondrion. Phosphatidylserine decarboxylase, encoded by Pisd.
- 3 s-adenosyl-l-methionine + phosphatidylethanolamine => 3 H+ + 3 s-adenosyl-l-homocysteine + phosphatidylcholine in the mitochondrion. phosphatidylethanolamine N-methyltransferase, encoded by Pemt.
- h2o + phosphatidylcholine => H+ + choline c5h14no + phosphatidate(2-) in the mitochondrion. choline phosphatase, encoded by Pld1.
- H+ + ctp c9h12n3o14p3 + phosphatidate(2-) => diphosphate + cytidine-5'-diphosphate-diacylglycerol in the mitochondrion. phosphatidate cytidylyltransferase, encoded by Cds1 or Cds2.
- glycerol 3-phosphate + cytidine-5'-diphosphate-diacylglycerol => H+ + cmp c9h12n3o8p + phosphatidyl glycerol phosphate in the mitochondrion. CDP-Diacylglycerol-Glycerol-3-Phosphate 3-Phosphatidyltransferase, encoded by Pgs1.
- cytidine-5'-diphosphate-diacylglycerol + phosphatidylglycerol(1-) => H+ + cmp c9h12n3o8p + cardiolipin in the mitochondrion. CDP-Diacylglycerol:Phosphatidylglycerol 3-Phosphatidyltransferase, encoded by Crls1.
- NADPH + Dihydroxyacetone phosphate acyl ester => H+ + NADP+ + lysophosphatidic acid in the cytosol. Alcohol Dehydrogenase (NADP+), encoded by Akr1a1.
- atp c10h12n5o13p3 + Diacylglycerol => H+ + adp c10h12n5o10p2 + phosphatidate(2-) in the mitochondrion. Acylglycerol kinase, encoded by Agk.
- h2o + ganglioside gm1 => d-galactose + n-acetyl-beta-d-galactosaminyl-(1->4)-[alpha-n-acetylneuraminosyl-(2->3)]-beta-d-galactosyl-beta-d-glucosyl-(1<->1)-ceramide anion in the lysosome. Beta-Galactosidase, Lysosomal, encoded by (Ctsa and Glb1 and Galns and Neu1 and Psap) or (Ctsa and Glb1 and Galns and Neu1 and Gm2a) or (Ctsa and Glb1 and Psap) or (Ctsa and Glb1 and Gm2a).
- h2o + n-acetyl-beta-d-galactosaminyl-(1->4)-[alpha-n-acetylneuraminosyl-(2->3)]-beta-d-galactosyl-beta-d-glucosyl-(1<->1)-ceramide anion => n-acetyl-d-galactosamine + alpha-n-acetylneuraminosyl-(2->3)-beta-d-galactosyl-(1->4)-beta-d-glucosylceramide(1-); gm3 in the lysosome. Hexosaminidase A, Lysosomal, encoded by Hexa and (LOC100756951 or LOC100756663 or LOC100766960) and Gm2a.
- atp c10h12n5o13p3 + Diacylglycerol => H+ + adp c10h12n5o10p2 + phosphatidate(2-) in the cytosol. Diacylglycerol phosphate kinase, encoded by Agk.
- H+ + phosphatidate(2-) + ctp c9h12n3o14p3 => diphosphate + cytidine-5'-diphosphate-diacylglycerol in the cytosol. phosphatidate cytidylyltransferase, encoded by Cds1 or Cds2.
- glycerol 3-phosphate + cytidine-5'-diphosphate-diacylglycerol => H+ + cmp c9h12n3o8p + phosphatidyl glycerol phosphate in the cytosol. phosphatidyl-CMP: glycerophosphate phosphatidyltransferase, encoded by Pgs1.
- H+ + 1-alkyl 2-acylglycerol + cdpethanolamine c11h19n4o11p2 <=> h2o + cmp c9h12n3o8p + 1-alkyl 2-acylglycerol 3-phosphoethanolamine in the cytosol. alkyl acylglycerol phosphoethanolamine transferase, encoded by Cept1.
- cytidine-5'-diphosphate-diacylglycerol + myo-inositol <=> H+ + 1-phosphatidyl-1d-myo-inositol(1-) + cmp c9h12n3o8p in the cytosol. phosphatidylinositol synthase (Homo sapiens), encoded by Cdipt.
- atp c10h12n5o13p3 + 1-phosphatidyl-1d-myo-inositol(1-) => H+ + adp c10h12n5o10p2 + 1-phosphatidyl-1d-myo-inositol 4-phosphate(3-) in the cytosol. phosphatidylinositol 4-kinase, encoded by Pi4kb or Pi4k2a or Pi4ka.
- h2o + 1-phosphatidyl-1d-myo-inositol(1-) => H+ + r total 2 position + lysophosphatidylinositol in the cytosol. phospholipase A2 (phosphatidylinositol), encoded by Pla2g4a or Pla2g4c or Pla2g4d or Pla2g4e or Pla2g4f or Pla2g6 or Pnpla1 or Pla2g4b.
- H+ + r total 2 position + o-alkylglycerone phosphate(2-) => h2o + 1-alkyl 2-acylglycerol 3-phosphate in the cytosol. alkyl glycerol phosphate acyltransferase, encoded by Agpat1.
- h2o + 1-alkyl 2-acylglycerol 3-phosphate => phosphate + 1-alkyl 2-acylglycerol in the cytosol. alkyl glycerol phosphate hydrolase, no gene assigned.
- 1-alkyl 2-acylglycerol + cdpethanolamine c11h19n4o11p2 => cmp c9h12n3o8p + 1-alkyl 2-acylglycerol 3-phosphoethanolamine in the cytosol. CDPethanolamine:1-Alkyl-2-Acylglycerol Ethanolaminephosphotransferase, encoded by Cept1 or Selenoi.
- cdpcholine c14h25n4o11p2 + 1-alkyl 2-acylglycerol => H+ + h2o + 1-alkyl 2-acylglycerol 3-phosphocholine + cmp c9h12n3o8p in the cytosol. alkyl acylglycerol phosphocholine transferase, encoded by Cept1.
- h2o + 1-alkyl 2-acylglycerol 3-phosphocholine => H+ + 1-alkyl 2-lysoglycerol 3-phosphocholine + r total 2 position in the cytosol. Phospholipase A2 - Alkyl Acyl Pchol, encoded by Pla2g4a or Pla2g4c or Pla2g4d or Pla2g4e or Pla2g4f or Pla2g6 or Pnpla1 or LOC100768312 or Pla2g4b or Pla2g6.
- rtotalcoa c + 1-alkyl 2-lysoglycerol 3-phosphocholine => CoA + 1-alkyl 2-acylglycerol 3-phosphocholine in the cytosol. Acyl Coenzyme A:1-Alkyl-Sn-Glycero-3-Phosphocholine O-Acyltransferase, encoded by Lpcat2 or Lpcat3 or LOC103161085 or Lpcat4.
- acetyl-coa + 1-alkyl 2-lysoglycerol 3-phosphocholine => CoA + 1-alkyl 2-acteylglycerol 3-phosphocholine in the cytosol. alkyl glycerol phosphocholine acetyl transferase, encoded by LOC100768815 or Lpcat2 or LOC103161085 or Lpcat3 or Lpcat4 or Lpgat1.
- h2o + 1-alkyl 2-acteylglycerol 3-phosphocholine => H+ + acetate + 1-alkyl 2-lysoglycerol 3-phosphocholine in the cytosol. Platelet-activating factor acetylhydrolase, encoded by Pafah2 or (LOC100774126 and Pafah1b3) or Pafah1b1 or LOC100774126 or Pafah1b3.
- rtotalcoa c + lysophosphatidylinositol => CoA + 1-phosphatidyl-1d-myo-inositol(1-) in the cytosol. Lysophosphatidylinositol acyltransferase, encoded by Mboat7.
- h2o + phosphatidyl glycerol phosphate => phosphate + phosphatidylglycerol(1-) in the cytosol. Phosphatidylglycerol phosphate phosphatase (cho), encoded by Ptpmt1.
- h2o + phosphatidylglycerol(1-) => H+ + r total 2 position + 1 acyl phosphoglycerol in the cytosol. phospholipase A2 (phosphatidylglycerol), encoded by Pla2g2d or Pla2g10 or Pla2g2e or Pla2g2a.
- rtotalcoa c + 1 acyl phosphoglycerol => CoA + phosphatidylglycerol(1-) in the cytosol. Lysophosphatidylglycerol acyltransferase, encoded by Mboat1 or Lpgat1.
- h2o + trihexosyl ceramide => d-galactose + galactosyl glucosyl ceramide in the lysosome. Alpha-Galactosidase, Lysosomal, encoded by Gla and Psap.
- h2o + sn-glycero-3-phospho-1-inositol => H+ + glycerol 3-phosphate + myo-inositol in the cytosol. 1- (Sn-Glycero-3-Phospho)-1D-Myo-Inositol Glycerophosphohydrolase, encoded by Gde1.
- glycerol 3-phosphate + rtotalcoa c => CoA + lysophosphatidic acid in the cytosol. glycerol-3-phosphate acyltransferase, encoded by Gpam or Gpat3 or Gpat4 or Gpat2.
- h2o + sn-glycero-3-phospho-1-inositol <=> H+ + glycerol + 1d-myo-inositol 1-phosphate(2-) in the cytosol. Sn-Glycero-3-Phospho-1-Inositol Inositolphosphohydrolase, encoded by Gdpd2.
- h2o + ceramide 1-phosphate(2-) => phosphate + n-acylsphingosine in the cytosol. Ceramide phosphate Phosphatase, encoded by Plpp3 or Plpp1 or Plpp2 or Plpp5 or Plpp7.
- glycerol 3-phosphate + rtotalcoa => CoA + lysophosphatidic acid in the mitochondrion. glycerol-3-phosphate acyltransferase, encoded by Gpam or Gpat2.
- rtotal2coa + lysophosphatidic acid => CoA + phosphatidate(2-) in the mitochondrion. 1-acylglycerol-3-phosphate O-acyltransferase 1, encoded by Agpat5 or Gpat2 or Agpat4 or Abhd5 or Mboat2 or Gpat3 or Agpat2 or Agpat1 or Agpat5 or Agpat3 or Lclat1.
- H+ + ctp c9h12n3o14p3 + choline phosphate c5h13no4p => diphosphate + cdpcholine c14h25n4o11p2 in the cytosol. choline phosphate cytididyltransferase (EC 2.7.7.15), encoded by Pcyt1a or Pcyt1b.
- Diacylglycerol + cdpcholine c14h25n4o11p2 => H+ + phosphatidylcholine + cmp c9h12n3o8p in the cytosol. choline phosphotransferase, encoded by Cept1 or Chpt1.
- h2o + phosphatidylcholine => H+ + lysophosphatidylcholine + r total 2 position in the cytosol. Phospholipase A2, cytosolic, encoded by Pla2g6 or Pla2g3 or Pla2g4a or Pla2g12a or Pla2g5 or Pla2g2f or Pla2g4b or Pla2g4e or Pla2g4c or Pla2g4f or LOC100768312 or Pla2g2a or Pla2g2e or Pla2g4d.
- h2o + lysophosphatidylcholine => H+ + rtotal c + sn-glycero-3-phosphocholine in the cytosol. lysophospholipase, encoded by Pla2g4a or Lypla1 or LOC100759021.
- h2o + sn-glycero-3-phosphocholine => H+ + glycerol 3-phosphate + choline c5h14no in the cytosol. Glycerophosphodiester phosphodiesterase (Glycerophosphocholine) (EC 3.1.4.2, 3.1.4.46), encoded by Gpcpd1.
- l-serine + phosphatidylcholine <=> phosphatidylserine + choline c5h14no in the cytosol. Phosphatidylserine synthase 1 cho, encoded by Ptdss1.
- l-serine + phosphatidylethanolamine <=> phosphatidylserine + ethanolamine in the cytosol. Phosphatidylserine synthase 2 cho, encoded by LOC100763873 or Ptdss2 or Ptdss1.
- atp c10h12n5o13p3 + ethanolamine => H+ + adp c10h12n5o10p2 + ethanolamine phosphate c2h7no4p in the cytosol. Ethanolamine kinase (EC 2.7.1.82), encoded by Etnk2 or Etnk1 or (Chkb and Chka).
- H+ + ctp c9h12n3o14p3 + ethanolamine phosphate c2h7no4p => diphosphate + cdpethanolamine c11h19n4o11p2 in the cytosol. phosphoethanolamine cytidyltransferase (EC 2.7.7.14), encoded by Pcyt2.
- Diacylglycerol + cdpethanolamine c11h19n4o11p2 => H+ + phosphatidylethanolamine + cmp c9h12n3o8p in the cytosol. ethanolamine phosphotransferase (EC 2.7.8.1), encoded by Cept1 or Selenoi.
- s-adenosyl-l-methionine + phosphatidylethanolamine <=> s-adenosyl-l-homocysteine + phosphatidyl-n-methylethanolamine in the cytosol. GapFill-R02056, encoded by Pemt.
- s-adenosyl-l-methionine + phosphatidyl-n-methylethanolamine => 2 H+ + s-adenosyl-l-homocysteine + phosphatidyl-n-dimethylethanolamine in the cytosol. RE0066 (EC 2.1.1.103, 2.1.1.16, 2.1.1.71), no gene assigned.
- s-adenosyl-l-methionine + phosphatidyl-n-dimethylethanolamine => s-adenosyl-l-homocysteine + phosphatidylcholine in the cytosol. S-Adenosyl-L-Methionine:Phosphatidyl-N-Dimethylethanolamine N-Methyltransferase (EC 2.1.1.16, 2.1.1.71), encoded by Pemt.
- h2o + phosphatidylethanolamine => H+ + phosphatidate(2-) + ethanolamine in the cytosol. Phospholipase D, encoded by Pld1 or Pld3 or Pld2 or Pld4.
- s-adenosyl-l-methionine + phosphatidylethanolamine => 2 H+ + s-adenosyl-l-homocysteine + pe-nme-ld-pool in the cytosol. S-Adenosyl-L-Methionine:Phosphatidylethanolamine N-Methyltransferase, encoded by Pemt.
- s-adenosyl-l-methionine + pe-nme-ld-pool => H+ + s-adenosyl-l-homocysteine + phosphatidyl-n-dimethylethanolamine in the cytosol. S-Adenosyl-L-Methionine:Phosphatidyl-N-Methylethanolamine N-Methyltransferase, encoded by Pemt.
- h2o + phosphatidylethanolamine => H+ + lysophosphatidylethanolamine + r total 2 position in the cytosol. phospholipase A2 (phosphatidylethanolamine), encoded by Pla2g4d or Pla2g4f or Pla2g4b or Pla2g3 or Pla2g2f or LOC100761323 or Pla2g5 or Pla2g10 or Pla2g2d or Pla2g2e or Pla2g2a.
- h2o + lysophosphatidylethanolamine => H+ + r total 2 position + sn-glycerol-3-pe in the cytosol. Lysophospholipase, encoded by Lypla2 or Pnpla6 or Pla2g15 or Pla2g4a or Pnpla7 or Pnpla8 or Plb1 or Aspg or Clcf1.
- h2o + sn-glycerol-3-pe => H+ + glycerol 3-phosphate + ethanolamine in the cytosol. Sn-Glycero-3-Phosphoethanolamine Glycerophosphohydrolase, encoded by Gpcpd1.
- lysophosphatidylethanolamine + rtotalcoa c => CoA + phosphatidylethanolamine in the cytosol. Lysophosphatidylethanolamine acyltransferase, encoded by Lpcat2 or Lpcat3 or LOC103161085 or Lpcat4.
- H+ + phosphatidylserine <=> co2 + phosphatidylethanolamine in the cytosol. BiGGRxn49, encoded by Pisd.
- ethanolamine phosphate c2h7no4p + hexadecanal c16h32o => sphinganine 1 phosphate c18h39no5p in the cytosol. Sphinganine 1-phosphate aldolase, encoded by Sgpl1.
- h2o + phosphatidylserine => H+ + r total 2 position + lysophosphatidylserine in the cytosol. phospholipase A2 (phosphatidylserine), encoded by Ddhd1 or Pla1a.
- rtotalcoa c + lysophosphatidylserine => CoA + phosphatidylserine in the cytosol. Lysophosphatidylserine acyltransferase, encoded by Lpcat3 or Lpcat4 or Mboat1.
- h2o + sn-glycero-3-phosphocholine => H+ + choline c5h14no + glycerol 2-phosphate in the cytosol. Glycerophosphocholine Phosphodiesterase, encoded by Gpcpd1.
- rtotalcoa c + lysophosphatidylcholine => CoA + phosphatidylcholine in the cytosol. Lysophosphatidylcholine acyltransferase, encoded by LOC100768815 or Lpcat2 or LOC103161085 or Lpcat3 or Lpcat4.
- H+ + rtotalcoa c + 2,2'-dilysocardiolipin => CoA + monolysocardiolipin in the cytosol. dilysocardiolipin acyltransferase, encoded by Lclat1.
- h2o + monolysocardiolipin => 2 H+ + r total 2 position + 2,2'-dilysocardiolipin in the cytosol. phospholipase A2 (monolysocardiolipin), encoded by Pla2g4a or Pla2g4c or Pla2g4d or Pla2g4e or Pla2g4f or Pla2g6 or Pnpla1 or Pla2g4b.

Subsystem: GLYCEROPHOSPHOLIPID METABOLISM